One subsystem of Th2_SpecificModel_matlab (HelikarLab/COMO), a genome-scale metabolic model of Homo sapiens: 4 reactions and 7 genes.

1. Lysosomal Acid Phosphorylase (CoA)
   CoA + H2O -> Dephospho Coenzyme A + Orthophosphate  (extracellular)

2. Lysosomal acid phosphorylase (CoA), EC 3.1.3.2
   CoA + H2O -> Dephospho Coenzyme A + Orthophosphate  (lysosome)
   Genes: ACP2 or ACP3 or ACP6 or ACP5
   Note: IT. human enzymes overexpressed on E.coli, Pig Liver

3. Phosphatase (pan4p), EC 3.1.3.-
   H2O + Pantetheine 4-Phosphate -> Orthophosphate + Pantetheine  (cytoplasm)
   Note: IT. human enzymes overexpressed on E.coli

4. Hydrolase Class   RXN R02973, EC 3.5.1.92
   H2O + Pantetheine -> Cysteamine + (R)-Pantothenate  (cytoplasm)
   Genes: (VNN1) and (VNN2) and (VNN3P)
   Note: EC 3.5.1- KEGG RXN R02973 RM

Genes: ACP2, ACP3, ACP6, ACP5, VNN1, VNN2, VNN3P

Subsystem: CoA catabolism